Drug metabolism - cytochrome P450 in Chlamydomonas reinhardtii
Subsystem of creinhardtii (AuReMe/aureme_docker), a genome-scale metabolic model of Chlamydomonas reinhardtii. It holds 11 reactions and 6 genes.

reaction | equation | compartment | EC | gene rule | PMID
CITALDM: citalopram demethylase | Citalopram + O2 => Demethylcitalopram + Formate + H+ | cytosol | - | Cre07.g340850.t1.2 or Cre07.g354400.t1.1 or Cre07.g354450.t1.2 | -
DMCITALDM: demethylcitalopram demethylase | Demethylcitalopram + O2 => Didemethylcitalopram + Formate + H+ | cytosol | - | Cre07.g340850.t1.2 or Cre07.g354400.t1.1 or Cre07.g354450.t1.2 | -
DDMCITALor: didemethylcitalopram:oxygen oxidoreductase (deaminating) | Didemethylcitalopram + H2O + O2 => Citalopram aldehyde + Ammonium + Hydrogen peroxide | cytosol | - | Cre09.g389250.t1.2 | -
CITALALDor: citalopram aldehyde:oxygen oxidoreductase | Citalopram aldehyde + H2O + O2 => Citalopram propionic acid + Hydrogen peroxide + H+ | cytosol | - | Cre11.g467688.t1.1 or Cre11.g467688.t2.1 | -
DMCITALor: demethylcitalopram:oxygen oxidoreductase (deaminating) | Demethylcitalopram + O2 + H2O => Citalopram aldehyde + Methylamine + Hydrogen peroxide | cytosol | - | Cre09.g389250.t1.2 | -
CITALMO: citalopram monooxygenase | Citalopram + O2 + NADH => Citalopram N-oxide + H2O + NAD+ | cytosol | - | Cre07.g340850.t1.2 or Cre07.g354400.t1.1 or Cre07.g354450.t1.2 | -
CITALor: citalopram:oxygen oxidoreductase (deaminating) | Citalopram + O2 + H2O => Citalopram aldehyde + dimethylamine + Hydrogen peroxide | cytosol | - | Cre09.g389250.t1.2 | -
LIDOAMH: lidocaine amidohydrolase | Lidocaine + H2O => 2,6-Dimethylaniline + N,N-Diethylglycine + H+ | extra-organism | 3.1.1.1 | - | -
LIDODM: lidocaine demethylase | Lidocaine + 2 O2 => Monoethylglycinexylidide + 2 Formate + 2 H+ | cytosol | - | Cre07.g340850.t1.2 or Cre07.g354400.t1.1 or Cre07.g354450.t1.2 | -
LIDOMO: lidocaine monooxygenase | Lidocaine + NADPH + O2 + H+ => 3-Hydroxylidocaine + NADP+ + H2O | cytosol | 1.14.13.-, 1.14.14.1 | Cre07.g340850.t1.2 or Cre07.g354400.t1.1 or Cre07.g354450.t1.2 | -
MEGLYXYLAMH: monoethylglycinexylidide amidohydrolase | Monoethylglycinexylidide + H2O => 2,6-Dimethylaniline + N-Ethylglycine + H+ | extra-organism | 3.1.1.1 | - | -

Genes: Cre11.g467688.t1.1, Cre11.g467688.t2.1, Cre07.g340850.t1.2, Cre07.g354400.t1.1, Cre07.g354450.t1.2, Cre09.g389250.t1.2